Alanine, aspartate and glutamate metabolism in Secundilactobacillus odoratitofui DSM 19909 = JCM 15043
Subsystem of Lactobacillus odoratitofui DSM 19909 = JCM 15043 (Tjmoutinho/Lactobacillus), a genome-scale metabolic model of Secundilactobacillus odoratitofui DSM 19909 = JCM 15043. It holds 13 reactions and 17 genes.
The model file names no subsystems; reactions are grouped by the subsystem or pathway that their identifiers have in BiGG, VMH, KEGG or MetaCyc, so a group may be only a fragment of its pathway.

1. Succinate-semialdehyde:NADP+ oxidoreductase, EC 1.2.1.16, 1.2.1.79
   H2O + NADP + 4-Oxobutanoate => NADPH + Succinate + 2 H+  (cytosol)
   Genes: 1423776_._4_._peg_._1671 or 1423776_._4_._peg_._452

2. N-Acetyl-L-aspartate amidohydrolase, EC 3.5.1.15
   H2O + N-Acetyl-L-aspartate <=> Acetate + L-Aspartate  (cytosol)
   Genes: 1423776_._4_._peg_._1331

3. L-aspartate:L-glutamine amido-ligase (AMP-forming), EC 6.3.5.4
   H2O + ATP + L-Aspartate + L-Glutamine => PPi + AMP + L-Glutamate + 2 H+ + L-Asparagine  (cytosol)
   Genes: 1423776_._4_._peg_._779

4. L-Glutamate:ammonia ligase (ADP-forming), EC 6.3.1.2
   ATP + NH3 + L-Glutamate => ADP + Phosphate + L-Glutamine + H+  (cytosol)
   Genes: 1423776_._4_._peg_._942

5. L-Glutamate:NADP+ oxidoreductase (transaminating), EC 1.4.1.13
   NADP + 2 L-Glutamate <=> NADPH + 2-Oxoglutarate + L-Glutamine + H+  (cytosol)
   Genes: 1423776_._4_._peg_._1648 and 1423776_._4_._peg_._1649

6. L-Glutamate:NADP+ oxidoreductase (deaminating), EC 1.4.1.3, 1.4.1.4
   H2O + NADP + L-Glutamate <=> NADPH + NH3 + 2-Oxoglutarate + H+  (cytosol)
   Genes: 1423776_._4_._peg_._1591

7. L-Aspartate:2-oxoglutarate aminotransferase, EC 2.6.1.1
   2-Oxoglutarate + L-Aspartate <=> L-Glutamate + Oxaloacetate  (cytosol)
   Genes: 1423776_._4_._peg_._1026 or 1423776_._4_._peg_._1537 or 1423776_._4_._peg_._649 or 1423776_._4_._peg_._799

8. L-Aspartate:ammonia ligase (AMP-forming), EC 6.3.1.1, 6.3.5.4
   ATP + NH3 + L-Aspartate => PPi + AMP + 2 H+ + L-Asparagine  (cytosol)
   Genes: 1423776_._4_._peg_._296

9. L-Citrulline:L-aspartate ligase (AMP-forming), EC 6.3.4.5
   ATP + L-Aspartate + Citrulline <=> PPi + AMP + 2 H+ + L-Argininosuccinate  (cytosol)
   Genes: 1423776_._4_._peg_._1224

10. 2-(Nomega-L-arginino)succinate arginine-lyase (fumarate-forming), EC 4.3.2.1
   L-Argininosuccinate <=> L-Arginine + Fumarate  (cytosol)
   Genes: 1423776_._4_._peg_._1223

11. Succinate-semialdehyde:NAD+ oxidoreductase, EC 1.2.1.16, 1.2.1.24
   H2O + NAD + 4-Oxobutanoate => NADH + Succinate + 2 H+  (cytosol)
   Genes: 1423776_._4_._peg_._1671 or 1423776_._4_._peg_._452

12. Carbon-dioxide:ammonia ligase (ADP-forming,carbamate-phosphorylating), EC 6.3.4.16, 6.3.4.16-
   H2O + 2 ATP + CO2 + NH3 <=> 2 ADP + Phosphate + 3 H+ + Carbamoylphosphate  (cytosol)
   Genes: 1423776_._4_._peg_._2396

13. L-Alanine:NAD+ oxidoreductase (deaminating), EC 1.4.1.1
   H2O + NAD + L-Alanine <=> NADH + NH3 + Pyruvate + H+  (cytosol)
   Genes: 1423776_._4_._peg_._2049